SRR9206224.asm1 (Gibbons-Lab/2021_microbiome_course_data): Anaplerotic Reactions
Organism: an organism or community that the file does not name
5 reactions and 5 genes.
The model file names no subsystems; reactions are grouped by the subsystem or pathway that their identifiers have in BiGG, VMH, KEGG or MetaCyc, so a group may be only a fragment of its pathway.

reaction | equation | compartment | EC | gene rule | PMID
Malic enzyme (NAD) | L-Malate + Nicotinamide adenine dinucleotide -> CO2 + Nicotinamide adenine dinucleotide - reduced + Pyruvate | cytosol | 1.1.1.38, 1.1.1.39 | k141_25_326 | -
Malic enzyme (NADP) | L-Malate + Nicotinamide adenine dinucleotide phosphate -> CO2 + Nicotinamide adenine dinucleotide phosphate - reduced + Pyruvate | cytosol | 1.1.1.40 | k141_25_326 | -
Inorganic diphosphatase | H2O + Diphosphate -> H+ + 2 Phosphate | cytosol | 3.6.1.1 | k141_32_60 or k141_43_200 or k141_7_19 | -
Inorganic triphosphatase | H2O + Inorganic triphosphate -> H+ + Phosphate + Diphosphate | cytosol | 3.6.1.25 | k141_32_60 | -
Phosphoenolpyruvate carboxykinase | ATP + Oxaloacetate -> ADP + CO2 + Phosphoenolpyruvate | cytosol | 4.1.1.49 | k141_26_70 | -